Pentose phosphate pathway in Streptococcus agalactiae FSL S3 014
Subsystem of AGORA2 Streptococcus agalactiae FSL S3 014, a genome-scale metabolic model of Streptococcus agalactiae FSL S3 014, version 2.01. It holds 17 reactions and 28 genes.

- ATP + 2-deoxy-D-ribose → 2-deoxy-D-ribose 5-phosphate(2-) + ADP + H+ in the cytosol. Deoxyribokinase (EC 2.7.1.15), encoded by WP_000065857.1 or SAG0039_RS120305.
- 2-deoxy-D-ribose 5-phosphate(2-) ⇌ Acetaldehyde + Glyceraldehyde 3-phosphate in the cytosol. 2-Deoxy-D-ribose-5-phosphate acetaldehyde-lyase (EC 4.1.2.4), encoded by SAG0039_RS112160.
- 2-Dehydro-3-deoxy-D-gluconate 6-phosphate ⇌ Glyceraldehyde 3-phosphate + Pyruvate in the cytosol. 2-dehydro-3-deoxy-D-gluconate-6-phosphate (EC 4.1.2.14), encoded by 1154797.3.761_1.peg.
- Glyceraldehyde 3-phosphate + Sedoheptulose 7-phosphate ⇌ D-Erythrose 4-phosphate + D-Fructose 6-phosphate in the cytosol. Transaldolase (EC 2.2.1.2), encoded by 1154797.3.1239_41.peg or 1154797.3.1315_41.peg.
- Sedoheptulose 1,7-bisphosphate ⇌ Dihydroxyacetone phosphate + D-Erythrose 4-phosphate in the cytosol. Sedoheptulose 1,7-bisphosphate D-glyceraldehyde-3-phosphate-lyase (EC 4.1.2.13), encoded by SAG0039_RS120345.
- D-Erythrose 4-phosphate + D-xylulose 5-phosphate(2-) ⇌ D-Fructose 6-phosphate + Glyceraldehyde 3-phosphate in the cytosol. Transketolase (EC 2.2.1.1), encoded by 1154797.3.1316_42.peg or 1154797.3.1543_42.peg or 1154797.3.993_44.peg or 1154797.3.994_43.peg.
- alpha-D-Ribose 5-phosphate + D-xylulose 5-phosphate(2-) ⇌ Glyceraldehyde 3-phosphate + Sedoheptulose 7-phosphate in the cytosol. Transketolase (EC 2.2.1.1), encoded by 1154797.3.1316_42.peg or 1154797.3.1543_42.peg or 1154797.3.993_44.peg or 1154797.3.994_43.peg.
- ATP + Sedoheptulose 7-phosphate → ADP + H+ + Sedoheptulose 1,7-bisphosphate in the cytosol. ATPSedoheptulose 7-phosphate 1-phosphotransferase (EC 2.7.1.11), encoded by SAG0039_RS113880 or SAG0039_RS116000.
- 2-Deoxy-D-ribose 1-phosphate ⇌ 2-deoxy-D-ribose 5-phosphate(2-) in the cytosol. 2-Deoxy-D-Ribose 1-Phosphate 1, 5-Phosphomutase Ec:5.4.2.7, encoded by WP_017644379.1 or SAG0039_RS112165.
- Sedoheptulose + ATP ⇌ Sedoheptulose 1-phosphate + ADP + H+ in the cytosol. ATP:Sedoheptulose 1-Phosphotransferase (EC 2.7.1.3), encoded by SAG0039_RS113835.
- alpha-D-Ribose 1-phosphate ⇌ alpha-D-Ribose 5-phosphate in the cytosol. Phosphopentomutase (EC 5.4.2.-, 5.4.2.2, 5.4.2.7), encoded by WP_017644379.1 or SAG0039_RS112165.
- ATP + alpha-D-Ribose 5-phosphate ⇌ AMP + H+ + 5-Phospho-alpha-D-ribose 1-diphosphate in the cytosol. Phosphoribosylpyrophosphate Synthetase (EC 2.7.6.1), encoded by SAG0039_RS120745 or SAG0039_RS121375.
- ATP + D-ribose → ADP + H+ + alpha-D-Ribose 5-phosphate in the cytosol. Ribokinase (EC 2.7.1.15), encoded by SAG0039_RS120305 or WP_000065857.1.
- ATP + D-ribulose → ADP + H+ + D-ribulose 5-phosphate(2-) in the cytosol. D-Ribulokinase (EC 2.7.1.47), encoded by SAG0039_RS114320 or WP_000280417.1.
- D-ribulose 5-phosphate(2-) ⇌ D-xylulose 5-phosphate(2-) in the cytosol. Ribulose 5-Phosphate 3-Epimerase (EC 5.1.3.1), encoded by (SAG0039_RS115555 or SAG0039_RS115755 or WP_000106178.1) or (WP_000139158.1 or SAG0039_RS118525).
- phosphate + D-xylulose 5-phosphate(2-) → Acetyl phosphate + Glyceraldehyde 3-phosphate + H2O in the cytosol. D-Xylulose 5-phosphate D-glyceraldehyde-3-phosphate-lyase (EC 4.1.2.22), encoded by SAG0039_RS115865 or WP_001288405.1.
- ATP + D-xylulose → ADP + H+ + D-xylulose 5-phosphate(2-) in the cytosol. Xylulokinase (EC 2.7.1.17), encoded by SAG0039_RS115885.

Genes: WP_000065857.1, SAG0039_RS120305, SAG0039_RS112160, 1154797.3.761_1.peg, SAG0039_RS120345, SAG0039_RS113835, SAG0039_RS113880, SAG0039_RS116000, WP_017644379.1, SAG0039_RS112165, SAG0039_RS120745, SAG0039_RS121375, SAG0039_RS114320, WP_000280417.1, SAG0039_RS115555, SAG0039_RS115755, WP_000106178.1, WP_000139158.1, SAG0039_RS118525, 1154797.3.1239_41.peg, 1154797.3.1315_41.peg, 1154797.3.1316_42.peg, 1154797.3.1543_42.peg, 1154797.3.993_44.peg, 1154797.3.994_43.peg, SAG0039_RS115865, WP_001288405.1, SAG0039_RS115885